One subsystem of KBase model GCF_000166415.1, a genome-scale metabolic model of Halanaerobium hydrogeniformans: 26 reactions and 43 genes.
The model file names no subsystems; reactions are grouped by the subsystem or pathway that their identifiers have in BiGG, VMH, KEGG or MetaCyc, so a group may be only a fragment of its pathway.

1. Cob(1)alamin transport via ABC system, EC 3.6.3.33
   H2O [cytosol] + ATP [cytosol] + Cbl [extracellular space] -> ADP [cytosol] + Phosphate [cytosol] + H+ [cytosol] + Cbl [cytosol]
   Genes: HALSA_RS10120 and HALSA_RS11325 and HALSA_RS10125 and HALSA_RS11200 and HALSA_RS11435 and HALSA_RS10980

2. D-glucosamine transport via PEP:Pyr PTS
   Phosphoenolpyruvate [cytosol] + GLUM [extracellular space] <-> Pyruvate [cytosol] + D-Glucosamine phosphate [cytosol]
   Genes: HALSA_RS00975 and HALSA_RS08230 and HALSA_RS05925

3. D-fructose transport via PEP:Pyr PTS
   Phosphoenolpyruvate [cytosol] + D-Fructose [extracellular space] <-> Pyruvate [cytosol] + D-fructose-1-phosphate [cytosol]
   Genes: HALSA_RS00135 and HALSA_RS08230 and HALSA_RS05925 and HALSA_RS00975

4. mannitol transport via PEP:Pyr PTS
   Phosphoenolpyruvate [cytosol] + D-Mannitol [extracellular space] <-> Pyruvate [cytosol] + D-mannitol-1-phosphate [cytosol]
   Genes: HALSA_RS05925 and HALSA_RS05910 and HALSA_RS08230 and HALSA_RS00975

5. maltose transport via PEP:Pyr PTS
   Phosphoenolpyruvate [cytosol] + Maltose [extracellular space] <-> Pyruvate [cytosol] + maltose-6-phosphate [cytosol]
   Genes: HALSA_RS05925 and HALSA_RS00975 and HALSA_RS08230

6. sucrose transport via PEP:Pyr PTS
   Phosphoenolpyruvate [cytosol] + Sucrose [extracellular space] <-> Pyruvate [cytosol] + 6-Phosphosucrose [cytosol]
   Genes: HALSA_RS00975 and HALSA_RS08230 and HALSA_RS05925

7. Galactitol transport via PEP:Pyr PTS
   Phosphoenolpyruvate [cytosol] + Dulcose [extracellular space] <-> Pyruvate [cytosol] + Galactitol 1-phosphate [cytosol]
   Genes: HALSA_RS00975 and HALSA_RS05925 and HALSA_RS00705 and HALSA_RS03320 and HALSA_RS00715 and HALSA_RS00710 and HALSA_RS08230

8. N-Acetyl-D-glucosamine transport via PEP:Pyr PTS
   Phosphoenolpyruvate [cytosol] + N-Acetyl-D-glucosamine [extracellular space] <-> Pyruvate [cytosol] + N-Acetyl-D-glucosamine 6-phosphate [cytosol]
   Genes: HALSA_RS00775 and HALSA_RS00975 and HALSA_RS08230 and HALSA_RS05925

9. arbutin transport via PEP:Pyr PTS
   Phosphoenolpyruvate [cytosol] + Ursin [extracellular space] <-> Pyruvate [cytosol] + Arbutin-6P [cytosol]
   Genes: HALSA_RS05925 and HALSA_RS08230 and HALSA_RS00975

10. D-sorbitol transport via PEP:Pyr PTS
   Phosphoenolpyruvate [cytosol] + Sorbitol [extracellular space] <-> Pyruvate [cytosol] + Sorbitol 6-phosphate [cytosol]
   Genes: HALSA_RS11725 and HALSA_RS11720 and HALSA_RS00975 and HALSA_RS05925 and HALSA_RS08230 and HALSA_RS11730

11. D-mannose transport via PEP:Pyr PTS
   Phosphoenolpyruvate [cytosol] + D-Mannose [extracellular space] <-> Pyruvate [cytosol] + D-mannose-6-phosphate [cytosol]
   Genes: HALSA_RS00975 and HALSA_RS08230 and HALSA_RS05925

12. D-glucose transport via PEP:Pyr PTS
   D-Glucose [extracellular space] + Phosphoenolpyruvate [cytosol] <-> Pyruvate [cytosol] + D-glucose-6-phosphate [cytosol]
   Genes: HALSA_RS00780 or (HALSA_RS00780 and HALSA_RS05925 and HALSA_RS00975 and HALSA_RS08230)

13. trehalose transport via PEP:Pyr PTS
   Phosphoenolpyruvate [cytosol] + TRHL [extracellular space] <-> Pyruvate [cytosol] + Trehalose 6-phosphate [cytosol]
   Genes: HALSA_RS00975 and HALSA_RS08230 and HALSA_RS05925

14. ATP phosphohydrolase (glycerol-3-phosphate-importing), EC 3.6.3.20, 7.6.2.j
   H2O [cytosol] + ATP [cytosol] + Glycerol-3-phosphate [extracellular space] -> ADP [cytosol] + Phosphate [cytosol] + H+ [cytosol] + Glycerol-3-phosphate [cytosol]
   Genes: HALSA_RS11660

15. Na+/glutamate symport
   L-Glutamate [extracellular space] + Na+ [extracellular space] <-> L-Glutamate [cytosol] + Na+ [cytosol]
   Genes: HALSA_RS04870

16. nonpolar-amino-acid-transporting ATPase, EC 3.6.3.22
   H2O [cytosol] + ATP [cytosol] + L-Methionine [extracellular space] -> ADP [cytosol] + Phosphate [cytosol] + L-Methionine [cytosol] + H+ [cytosol]
   Genes: HALSA_RS10440 and HALSA_RS10445

17. D-methionine transport via ABC system, EC 7.4.2.j
   H2O [cytosol] + ATP [cytosol] + D-Methionine [extracellular space] -> ADP [cytosol] + Phosphate [cytosol] + H+ [cytosol] + D-Methionine [cytosol]
   Genes: HALSA_RS10440 and HALSA_RS10445

18. L-arabinose transport via ABC system
   H2O [cytosol] + ATP [cytosol] + L-Arabinose [extracellular space] -> ADP [cytosol] + Phosphate [cytosol] + H+ [cytosol] + L-Arabinose [cytosol]
   Genes: HALSA_RS10100

19. ATP phosphohydrolase (disaccharide-importing), EC 3.6.3.18
   H2O [cytosol] + ATP [cytosol] + Amylotriose [extracellular space] -> ADP [cytosol] + Phosphate [cytosol] + H+ [cytosol] + Amylotriose [cytosol]
   Genes: HALSA_RS00475 and HALSA_RS08880 and HALSA_RS08885 and HALSA_RS08875 and HALSA_RS11175

20. Maltose-ABC transport, EC 3.6.3.18, 3.6.3.19, 3.A.1.1.-
   H2O [cytosol] + ATP [cytosol] + Maltose [extracellular space] -> ADP [cytosol] + Phosphate [cytosol] + H+ [cytosol] + Maltose [cytosol]
   Genes: HALSA_RS10100 or (HALSA_RS00475 and HALSA_RS08880 and HALSA_RS08885 and HALSA_RS08875 and HALSA_RS11175)

21. Glycine betaine transport via ABC system, EC 3.A.1.12.-
   H2O [cytosol] + ATP [cytosol] + BET [extracellular space] -> ADP [cytosol] + Phosphate [cytosol] + H+ [cytosol] + BET [cytosol]
   Genes: HALSA_RS09090 or (HALSA_RS09075 and HALSA_RS09080)

22. nonpolar-amino-acid-transporting ATPase, EC 3.6.3.22
   H2O [cytosol] + ATP [cytosol] + L-Proline [extracellular space] -> ADP [cytosol] + Phosphate [cytosol] + H+ [cytosol] + L-Proline [cytosol]
   Genes: HALSA_RS09090 or (HALSA_RS09075 and HALSA_RS09080)

23. monosaccharide-transporting ATPase, EC 3.6.3.17
   H2O [cytosol] + ATP [cytosol] + D-Ribose [extracellular space] -> ADP [cytosol] + Phosphate [cytosol] + H+ [cytosol] + D-Ribose [cytosol]
   Genes: HALSA_RS00840 and HALSA_RS00870 and HALSA_RS03345 and HALSA_RS00830 and HALSA_RS03340 and HALSA_RS00835 and HALSA_RS00880 and HALSA_RS00865 and HALSA_RS03350

24. maltohexaose transport via ABC system
   H2O [cytosol] + ATP [cytosol] + Maltohexaose [extracellular space] -> ADP [cytosol] + Phosphate [cytosol] + H+ [cytosol] + Maltohexaose [cytosol]
   Genes: HALSA_RS08880 or (HALSA_RS00475 and HALSA_RS08875) or (HALSA_RS11175 and HALSA_RS08885)

25. ATP phosphohydrolase (polar-amino-acid-importing), EC 3.6.3.21, 7.4.2.1
   H2O [cytosol] + ATP [cytosol] + L-Glutamine [extracellular space] -> ADP [cytosol] + Phosphate [cytosol] + L-Glutamine [cytosol] + H+ [cytosol]
   Genes: HALSA_RS02620

26. D-Glucose-ABC transport, EC 7.5.2.-
   H2O [cytosol] + ATP [cytosol] + D-Glucose [extracellular space] -> ADP [cytosol] + Phosphate [cytosol] + D-Glucose [cytosol] + H+ [cytosol]
   Genes: HALSA_RS10100

Genes: HALSA_RS10120, HALSA_RS11325, HALSA_RS10125, HALSA_RS11200, HALSA_RS11435, HALSA_RS10980, HALSA_RS00975, HALSA_RS08230, HALSA_RS05925, HALSA_RS00135, HALSA_RS11660, HALSA_RS04870, HALSA_RS05910, HALSA_RS10440, HALSA_RS10445, HALSA_RS00705, HALSA_RS03320, HALSA_RS00715, HALSA_RS00710, HALSA_RS00775, HALSA_RS10100, HALSA_RS00475, HALSA_RS08880, HALSA_RS08885, HALSA_RS08875, HALSA_RS11175, HALSA_RS11725, HALSA_RS11720, HALSA_RS11730, HALSA_RS09090, HALSA_RS09075, HALSA_RS09080, HALSA_RS00780, HALSA_RS00840, HALSA_RS00870, HALSA_RS03345, HALSA_RS00830, HALSA_RS03340, HALSA_RS00835, HALSA_RS00880, HALSA_RS00865, HALSA_RS03350, HALSA_RS02620

Subsystem: Transport, Inner Membrane